# Phenylalanine metabolism - Campylobacter jejuni subsp. jejuni R14
KEGG pathway cjer00360
Organism: Campylobacter jejuni subsp. jejuni R14 (Prokaryotes > Bacteria > Campylobacterota > Campylobacter)
The steps and any description are KEGG's general ones. This genome's genes are matched to them by orthology.
Class: Metabolism > Amino acid metabolism

Reactions
* Phenylpyruvate <=> L-Phenylalanine. L-Phenylalanine + 2-Oxoglutarate <=> Phenylpyruvate + L-Glutamate (R00694, EC 2.6.1.1, 2.6.1.9). Catalysed by aspartate aminotransferase: H730_04675; histidinol-phosphate aminotransferase: H730_01865.
